Biosynthesis of secondary metabolites - Bradyrhizobium brasilense CB627 (part 1 of 3)
KEGG pathway bbra01110
Organism: Bradyrhizobium brasilense CB627 (Prokaryotes > Bacteria > Alphaproteobacteria > Bradyrhizobium)
Projected from a reference pathway through KEGG orthologs, so not all of it need apply to this organism.
Class: Pathway map

## Valine/isoleucine biosynthesis, pyruvate => valine / 2-oxobutanoate => isoleucine (module M00019, complete in this genome)
Step 1: Pyruvate <=> (S)-2-Acetolactate. (S)-2-Acetolactate + CO2 <=> 2 Pyruvate (R00226, EC 2.2.1.6). Catalysed by acetolactate synthase I/II/III large subunit: QA636_10470, QA636_10815, QA636_13650, QA636_26650, QA636_30560, QA636_34870, QA636_34995, QA636_35245; acetolactate synthase I/III small subunit: ilvN (QA636_13660).
Step 2: (S)-2-Acetolactate <=> 3-Hydroxy-3-methyl-2-oxobutanoic acid (R05071, EC 1.1.1.86). Catalysed by ketol-acid reductoisomerase: ilvC (QA636_13680).
Step 3: 3-Hydroxy-3-methyl-2-oxobutanoic acid <=> (R)-2,3-Dihydroxy-3-methylbutanoate. (R)-2,3-Dihydroxy-3-methylbutanoate + NADP+ <=> 3-Hydroxy-3-methyl-2-oxobutanoic acid + NADPH + H+ (R04440, EC 1.1.1.86). Catalysed by ketol-acid reductoisomerase: ilvC.
Alternative to steps 2-3: (S)-2-Acetolactate => (R)-2,3-Dihydroxy-3-methylbutanoate. (R)-2,3-Dihydroxy-3-methylbutanoate + NADP+ <=> (S)-2-Acetolactate + NADPH + H+ (R04439, EC 1.1.1.86). Catalysed by ketol-acid reductoisomerase: ilvC.
Step 4: (R)-2,3-Dihydroxy-3-methylbutanoate <=> 3-Methyl-2-oxobutanoic acid. (R)-2,3-Dihydroxy-3-methylbutanoate <=> 3-Methyl-2-oxobutanoic acid + H2O (R04441, EC 4.2.1.9). Catalysed by dihydroxy-acid dehydratase: ilvD (QA636_23555), ilvD (QA636_29280).
Step 5: 3-Methyl-2-oxobutanoic acid <=> L-Valine. L-Valine + 2-Oxoglutarate <=> 3-Methyl-2-oxobutanoic acid + L-Glutamate (R01214, EC 2.6.1.42). Catalysed by branched-chain amino acid aminotransferase: QA636_36970.
Step 6: New starting compound: 2-Oxobutanoate <=> (S)-2-Aceto-2-hydroxybutanoate. Pyruvate + 2-Oxobutanoate <=> (S)-2-Aceto-2-hydroxybutanoate + CO2 (R08648, EC 2.2.1.6). Catalysed by acetolactate synthase I/II/III large subunit: QA636_10470, QA636_10815, QA636_13650, QA636_26650, QA636_30560, QA636_34870, QA636_34995, QA636_35245; acetolactate synthase I/III small subunit: ilvN.
Step 7: (S)-2-Aceto-2-hydroxybutanoate <=> (R)-3-Hydroxy-3-methyl-2-oxopentanoate (R05069, EC 1.1.1.86). Catalysed by ketol-acid reductoisomerase: ilvC.
Step 8: (R)-3-Hydroxy-3-methyl-2-oxopentanoate <=> (R)-2,3-Dihydroxy-3-methylpentanoate. (R)-2,3-Dihydroxy-3-methylpentanoate + NADP+ <=> (R)-3-Hydroxy-3-methyl-2-oxopentanoate + NADPH + H+ (R05068, EC 1.1.1.86). Catalysed by ketol-acid reductoisomerase: ilvC.
Step 9: (R)-2,3-Dihydroxy-3-methylpentanoate <=> (S)-3-Methyl-2-oxopentanoic acid. (R)-2,3-Dihydroxy-3-methylpentanoate <=> (S)-3-Methyl-2-oxopentanoic acid + H2O (R05070, EC 4.2.1.9). Catalysed by dihydroxy-acid dehydratase: ilvD.
Step 10: (S)-3-Methyl-2-oxopentanoic acid <=> L-Isoleucine. L-Isoleucine + 2-Oxoglutarate <=> (S)-3-Methyl-2-oxopentanoic acid + L-Glutamate (R02199, EC 2.6.1.42). Catalysed by branched-chain amino acid aminotransferase: QA636_36970.

## Histidine biosynthesis, PRPP => histidine (module M00026, complete in this genome)
Step 1: 5-Phospho-alpha-D-ribose 1-diphosphate <=> 1-(5-Phospho-D-ribosyl)-ATP. 1-(5-Phospho-D-ribosyl)-ATP + Diphosphate <=> ATP + 5-Phospho-alpha-D-ribose 1-diphosphate (R01071, EC 2.4.2.17). Catalysed by ATP phosphoribosyltransferase: hisG (QA636_37255); ATP phosphoribosyltransferase regulatory subunit: QA636_37250.
Step 2: 1-(5-Phospho-D-ribosyl)-ATP <=> Phosphoribosyl-AMP. 1-(5-Phospho-D-ribosyl)-ATP + H2O <=> Phosphoribosyl-AMP + Diphosphate (R04035, EC 3.6.1.31). Catalysed by phosphoribosyl-ATP pyrophosphohydrolase: QA636_00970, hisE (QA636_39030).
Step 3: Phosphoribosyl-AMP <=> 5-(5-Phospho-D-ribosylaminoformimino)-1-(5-phosphoribosyl)-imidazole-4-carboxamide. Phosphoribosyl-AMP + H2O <=> 5-(5-Phospho-D-ribosylaminoformimino)-1-(5-phosphoribosyl)-imidazole-4-carboxamide (R04037, EC 3.5.4.19). Catalysed by phosphoribosyl-AMP cyclohydrolase: hisI (QA636_18455).
Step 4: 5-(5-Phospho-D-ribosylaminoformimino)-1-(5-phosphoribosyl)-imidazole-4-carboxamide <=> N-(5'-Phospho-D-1'-ribulosylformimino)-5-amino-1-(5''-phospho-D-ribosyl)-4-imidazolecarboxamide (R04640, EC 5.3.1.16). Catalysed by phosphoribosylformimino-5-aminoimidazole carboxamide ribotide isomerase: hisA (QA636_00980).
Step 5: N-(5'-Phospho-D-1'-ribulosylformimino)-5-amino-1-(5''-phospho-D-ribosyl)-4-imidazolecarboxamide <=> D-erythro-1-(Imidazol-4-yl)glycerol 3-phosphate. N-(5'-Phospho-D-1'-ribulosylformimino)-5-amino-1-(5''-phospho-D-ribosyl)-4-imidazolecarboxamide + L-Glutamine <=> D-erythro-1-(Imidazol-4-yl)glycerol 3-phosphate + 1-(5'-Phosphoribosyl)-5-amino-4-imidazolecarboxamide + L-Glutamate (R04558, EC 4.3.2.10). Catalysed by imidazole glycerol-phosphate synthase subunit HisF: hisF (QA636_00975); imidazole glycerol-phosphate synthase subunit HisH: hisH (QA636_00985).
Step 6: D-erythro-1-(Imidazol-4-yl)glycerol 3-phosphate <=> 3-(Imidazol-4-yl)-2-oxopropyl phosphate. D-erythro-1-(Imidazol-4-yl)glycerol 3-phosphate <=> 3-(Imidazol-4-yl)-2-oxopropyl phosphate + H2O (R03457, EC 4.2.1.19). Catalysed by imidazoleglycerol-phosphate dehydratase: hisB (QA636_00995).
Step 7: 3-(Imidazol-4-yl)-2-oxopropyl phosphate <=> L-Histidinol phosphate. L-Histidinol phosphate + 2-Oxoglutarate <=> 3-(Imidazol-4-yl)-2-oxopropyl phosphate + L-Glutamate (R03243, EC 2.6.1.9). Catalysed by histidinol-phosphate aminotransferase: hisC (QA636_05845), hisC (QA636_10700).
Step 8: L-Histidinol phosphate <=> L-Histidinol. L-Histidinol phosphate + H2O <=> L-Histidinol + Orthophosphate (R03013, EC 3.1.3.15). Catalysed by histidinol-phosphatase: QA636_14125, hisN (QA636_38025).
Step 9: L-Histidinol <=> L-Histidinal. L-Histidinol + NAD+ <=> L-Histidinal + NADH + H+ (R03012, EC 1.1.1.23). Catalysed by histidinol dehydrogenase: hisD (QA636_04720).
Step 10: L-Histidinal <=> L-Histidine. L-Histidinal + H2O + NAD+ <=> L-Histidine + NADH + H+ (R01163, EC 1.1.1.23). Catalysed by histidinol dehydrogenase: hisD.

## Shikimate pathway, phosphoenolpyruvate + erythrose-4P => chorismate (module M00022, complete in this genome)
Step 1: Phosphoenolpyruvate + D-Erythrose 4-phosphate <=> 2-Dehydro-3-deoxy-D-arabino-heptonate 7-phosphate. Phosphoenolpyruvate + D-Erythrose 4-phosphate + H2O <=> 2-Dehydro-3-deoxy-D-arabino-heptonate 7-phosphate + Orthophosphate (R01826, EC 2.5.1.54). Catalysed by 3-deoxy-7-phosphoheptulonate synthase: QA636_23780, QA636_26810.
Step 2: 2-Dehydro-3-deoxy-D-arabino-heptonate 7-phosphate <=> 3-Dehydroquinate. 2-Dehydro-3-deoxy-D-arabino-heptonate 7-phosphate <=> 3-Dehydroquinate + Orthophosphate (R03083, EC 4.2.3.4). Catalysed by 3-dehydroquinate synthase: aroB (QA636_41670).
Step 3: 3-Dehydroquinate <=> 3-Dehydroshikimate. 3-Dehydroquinate <=> 3-Dehydroshikimate + H2O (R03084, EC 4.2.1.10). Catalysed by 3-dehydroquinate dehydratase II: aroQ (QA636_24160).
Step 4: 3-Dehydroshikimate <=> Shikimate. Shikimate + NADP+ <=> 3-Dehydroshikimate + NADPH + H+ (R02413, EC 1.1.1.25). Catalysed by shikimate dehydrogenase: QA636_06775.
Step 5: Shikimate <=> Shikimate 3-phosphate. ATP + Shikimate <=> ADP + Shikimate 3-phosphate (R02412, EC 2.7.1.71). Catalysed by shikimate kinase: QA636_41675.
Step 6: Shikimate 3-phosphate <=> 5-O-(1-Carboxyvinyl)-3-phosphoshikimate. Phosphoenolpyruvate + Shikimate 3-phosphate <=> Orthophosphate + 5-O-(1-Carboxyvinyl)-3-phosphoshikimate (R03460, EC 2.5.1.19). Catalysed by 3-phosphoshikimate 1-carboxyvinyltransferase: aroA (QA636_00470).
Step 7: 5-O-(1-Carboxyvinyl)-3-phosphoshikimate <=> Chorismate. 5-O-(1-Carboxyvinyl)-3-phosphoshikimate <=> Chorismate + Orthophosphate (R01714, EC 4.2.3.5). Catalysed by chorismate synthase: aroC (QA636_32340).

## Tryptophan biosynthesis, chorismate => tryptophan (module M00023, complete in this genome)
Step 1: Chorismate <=> Anthranilate. Chorismate + Ammonia <=> Anthranilate + Pyruvate + H2O (R00985, EC 4.1.3.27). Catalysed by anthranilate synthase: QA636_09575. Alternatively: Chorismate + L-Glutamine <=> Anthranilate + Pyruvate + L-Glutamate (R00986, EC 4.1.3.27). Catalysed by anthranilate synthase: QA636_09575.
Step 2: Anthranilate <=> N-(5-Phospho-D-ribosyl)anthranilate. N-(5-Phospho-D-ribosyl)anthranilate + Diphosphate <=> Anthranilate + 5-Phospho-alpha-D-ribose 1-diphosphate (R01073, EC 2.4.2.18). Catalysed by anthranilate phosphoribosyltransferase: trpD (QA636_21895), trpD (QA636_33795).
Step 3: N-(5-Phospho-D-ribosyl)anthranilate <=> 1-(2-Carboxyphenylamino)-1-deoxy-D-ribulose 5-phosphate (R03509, EC 5.3.1.24). Catalysed by phosphoribosylanthranilate isomerase: QA636_00440.
Step 4: 1-(2-Carboxyphenylamino)-1-deoxy-D-ribulose 5-phosphate <=> Indoleglycerol phosphate. 1-(2-Carboxyphenylamino)-1-deoxy-D-ribulose 5-phosphate <=> Indoleglycerol phosphate + CO2 + H2O (R03508, EC 4.1.1.48). Catalysed by indole-3-glycerol phosphate synthase: trpC (QA636_04795), trpC (QA636_21890).
Step 5: Indoleglycerol phosphate <=> L-Tryptophan. L-Serine + Indoleglycerol phosphate <=> L-Tryptophan + D-Glyceraldehyde 3-phosphate + H2O (R02722, EC 4.2.1.20). Catalysed by tryptophan synthase alpha chain: trpA (QA636_00430); tryptophan synthase beta chain: trpB (QA636_00435).

## Glyoxylate cycle (module M00012, complete in this genome)
Step 1: Acetyl-CoA + Oxaloacetate <=> Citrate. Citrate + CoA <=> Acetyl-CoA + H2O + Oxaloacetate (R00351, EC 2.3.3.1). Catalysed by citrate synthase: gltA (QA636_21760), QA636_41640, QA636_41645.
Step 2: Citrate <=> cis-Aconitate. Citrate <=> cis-Aconitate + H2O (R01325, EC 4.2.1.3). Catalysed by aconitate hydratase A / 2-methylisocitrate dehydratase: acnA (QA636_02075).
Step 3: cis-Aconitate <=> Isocitrate. Isocitrate <=> cis-Aconitate + H2O (R01900, EC 4.2.1.3). Catalysed by aconitate hydratase A / 2-methylisocitrate dehydratase: acnA.
Step 4: Isocitrate <=> Glyoxylate. Isocitrate <=> Succinate + Glyoxylate (R00479, EC 4.1.3.1). Catalysed by isocitrate/methylisocitrate lyase: QA636_32900.
Step 5: Acetyl-CoA + Glyoxylate <=> (S)-Malate. (S)-Malate + CoA <=> Acetyl-CoA + H2O + Glyoxylate (R00472, EC 2.3.3.9). Catalysed by malate synthase: QA636_39350.
Step 6: (S)-Malate <=> Oxaloacetate. (S)-Malate + NAD+ <=> Oxaloacetate + NADH + H+ (R00342, EC 1.1.1.37). Catalysed by malate dehydrogenase: mdh (QA636_02120), QA636_27500.

## Threonine biosynthesis, aspartate => homoserine => threonine (module M00018, complete in this genome)
Step 1: L-Aspartate <=> 4-Phospho-L-aspartate. ATP + L-Aspartate <=> ADP + 4-Phospho-L-aspartate (R00480, EC 2.7.2.4). Catalysed by aspartate kinase: QA636_18250, QA636_41850.
Step 2: 4-Phospho-L-aspartate <=> L-Aspartate 4-semialdehyde. L-Aspartate 4-semialdehyde + Orthophosphate + NADP+ <=> 4-Phospho-L-aspartate + NADPH + H+ (R02291, EC 1.2.1.11). Catalysed by aspartate-semialdehyde dehydrogenase: QA636_01895, QA636_23230.
Step 3: L-Aspartate 4-semialdehyde <=> L-Homoserine. L-Homoserine + NAD+ <=> L-Aspartate 4-semialdehyde + NADH + H+ (R01773, EC 1.1.1.3). Catalysed by homoserine dehydrogenase: QA636_23865. Alternatively: L-Homoserine + NADP+ <=> L-Aspartate 4-semialdehyde + NADPH + H+ (R01775, EC 1.1.1.3). Catalysed by homoserine dehydrogenase: QA636_23865.
Step 4: L-Homoserine <=> O-Phospho-L-homoserine. ATP + L-Homoserine <=> ADP + O-Phospho-L-homoserine (R01771, EC 2.7.1.39). Catalysed by homoserine kinase type II: QA636_39075.
Step 5: O-Phospho-L-homoserine <=> L-Threonine. O-Phospho-L-homoserine + H2O <=> L-Threonine + Orthophosphate (R01466, EC 4.2.3.1). Catalysed by threonine synthase: QA636_02425, thrC (QA636_04490), QA636_22035.

## Trehalose biosynthesis, D-glucose-1P => trehalose (module M00565, complete in this genome)
Step 1: D-Glucose 1-phosphate <=> ADP-glucose. ATP + D-Glucose 1-phosphate <=> Diphosphate + ADP-glucose (R00948, EC 2.7.7.27). Catalysed by glucose-1-phosphate adenylyltransferase: glgC (QA636_32750).
Step 2: ADP-glucose <=> Amylose. ADP-glucose + Amylose <=> ADP + Amylose (R02421, EC 2.4.1.21). Catalysed by starch synthase: glgA (QA636_31440), glgA (QA636_32755).
Step 3: Amylose <=> Starch (R02110, EC 2.4.1.18). Catalysed by 1,4-alpha-glucan branching enzyme: glgB (QA636_12465).
Step 4: Starch <=> Maltodextrin. Starch + n H2O <=> (n+1) Maltodextrin (R11261, EC 3.2.1.68). Catalysed by isoamylase: glgX (QA636_03895), glgX (QA636_12460).
Step 5: Maltodextrin <=> 1-alpha-D-[(1->4)-alpha-D-Glucosyl](n-1)-alpha-D-glucopyranoside (R01824, EC 5.4.99.15). Catalysed by (1->4)-alpha-D-glucan 1-alpha-D-glucosylmutase: treY (QA636_12450).
Step 6: 1-alpha-D-[(1->4)-alpha-D-Glucosyl](n-1)-alpha-D-glucopyranoside <=> alpha,alpha-Trehalose. 1-alpha-D-[(1->4)-alpha-D-Glucosyl](n-1)-alpha-D-glucopyranoside + H2O <=> alpha,alpha-Trehalose + Maltodextrin (R11256, EC 3.2.1.141). Catalysed by maltooligosyltrehalose trehalohydrolase: treZ (QA636_12455).

## Pantothenate biosynthesis, valine/L-aspartate => pantothenate (module M00119, complete in this genome)
Step 1: L-Valine <=> 3-Methyl-2-oxobutanoic acid. Reaction R01214 (QA636_36970), as in step 5 of module M00019.
Step 2: 3-Methyl-2-oxobutanoic acid <=> 2-Dehydropantoate. 5,10-Methylenetetrahydrofolate + 3-Methyl-2-oxobutanoic acid + H2O <=> Tetrahydrofolate + 2-Dehydropantoate (R01226, EC 2.1.2.11). Catalysed by 3-methyl-2-oxobutanoate hydroxymethyltransferase: panB (QA636_25205).
Step 3: 2-Dehydropantoate <=> (R)-Pantoate. (R)-Pantoate + NADP+ <=> 2-Dehydropantoate + NADPH + H+ (R02472, EC 1.1.1.169). Catalysed by 2-dehydropantoate 2-reductase: panE (QA636_01335), QA636_13795, QA636_18040, QA636_28295, QA636_29315, QA636_40130, QA636_41235, QA636_41335.
Step 4: New starting compound: L-Aspartate <=> beta-Alanine. L-Aspartate <=> beta-Alanine + CO2 (R00489, EC 4.1.1.11). Catalysed by aspartate 1-decarboxylase: QA636_24380.
Step 5: (R)-Pantoate + beta-Alanine <=> Pantothenate. ATP + (R)-Pantoate + beta-Alanine <=> AMP + Diphosphate + Pantothenate (R02473, EC 6.3.2.1). Catalysed by pantoate--beta-alanine ligase: panC (QA636_20105).

## Leucine biosynthesis, 2-oxoisovalerate => 2-oxoisocaproate (module M00432, complete in this genome)
Step 1: 3-Methyl-2-oxobutanoic acid + Acetyl-CoA <=> alpha-Isopropylmalate. alpha-Isopropylmalate + CoA <=> Acetyl-CoA + 3-Methyl-2-oxobutanoic acid + H2O (R01213, EC 2.3.3.13). Catalysed by 2-isopropylmalate synthase: QA636_13885, cimA (QA636_26775).
Step 2: alpha-Isopropylmalate <=> (2R,3S)-3-Isopropylmalate. alpha-Isopropylmalate <=> 2-Isopropylmaleate + H2O (R03968, EC 4.2.1.33). Catalysed by 3-isopropylmalate/(R)-2-methylmalate dehydratase large subunit: leuC (QA636_01960), leuC (QA636_08950), QA636_34920; 3-isopropylmalate/(R)-2-methylmalate dehydratase small subunit: leuD (QA636_01920), leuD (QA636_08955), QA636_34915. Then: (2R,3S)-3-Isopropylmalate <=> 2-Isopropylmaleate + H2O (R04001, EC 4.2.1.33). Catalysed by 3-isopropylmalate/(R)-2-methylmalate dehydratase large subunit: leuC, QA636_34920; 3-isopropylmalate/(R)-2-methylmalate dehydratase small subunit: leuD, QA636_34915.
Step 3: (2R,3S)-3-Isopropylmalate => 4-Methyl-2-oxopentanoate. (2R,3S)-3-Isopropylmalate + NAD+ <=> (2S)-2-Isopropyl-3-oxosuccinate + NADH + H+ (R04426, EC 1.1.1.85). Catalysed by 3-isopropylmalate dehydrogenase: leuB (QA636_01880), leuB (QA636_08960), QA636_31400. Then: 4-Methyl-2-oxopentanoate + CO2 <=> (2S)-2-Isopropyl-3-oxosuccinate (R01652). Non-enzymatic.

## dTDP-L-Rha biosynthesis, Glc-1P => dTDP-L-Rha (module M00793, complete in this genome)
Step 1: D-Glucose 1-phosphate <=> dTDP-glucose. dTTP + D-Glucose 1-phosphate <=> Diphosphate + dTDP-glucose (R02328, EC 2.7.7.24). Catalysed by glucose-1-phosphate thymidylyltransferase: rfbA (QA636_29650).
Step 2: dTDP-glucose <=> dTDP-4-oxo-6-deoxy-D-glucose. dTDP-glucose <=> dTDP-4-oxo-6-deoxy-D-glucose + H2O (R06513, EC 4.2.1.46). Catalysed by dTDP-glucose 4,6-dehydratase: rfbB (QA636_29655).
Step 3: dTDP-4-oxo-6-deoxy-D-glucose <=> dTDP-4-dehydro-beta-L-rhamnose (R06514, EC 5.1.3.13). Catalysed by dTDP-4-dehydrorhamnose 3,5-epimerase: rfbC (QA636_08335), rfbC (QA636_29645).
Step 4: dTDP-4-dehydro-beta-L-rhamnose <=> dTDP-L-rhamnose. dTDP-L-rhamnose + NADP+ <=> dTDP-4-dehydro-beta-L-rhamnose + NADPH + H+ (R02777, EC 1.1.1.133). Catalysed by dTDP-4-dehydrorhamnose reductase: rfbD (QA636_29640).

## Cysteine biosynthesis, serine => cysteine (module M00021, complete in this genome)
Step 1: L-Serine <=> O-Acetyl-L-serine. L-Serine + Acetyl-CoA <=> O-Acetyl-L-serine + CoA (R00586, EC 2.3.1.30). Catalysed by serine O-acetyltransferase: QA636_08555, cysE (QA636_18140), QA636_38245.
Step 2: O-Acetyl-L-serine + Hydrogen sulfide <=> L-Cysteine. O-Acetyl-L-serine + Hydrogen sulfide <=> L-Cysteine + Acetate (R00897, EC 2.5.1.47). Catalysed by cysteine synthase: QA636_22245, cysK (QA636_23200).

## Photorespiration (module M00532, partly present)
Step 1: D-Ribulose 1,5-bisphosphate <=> 2-Phosphoglycolate + 3-Phospho-D-glycerate. D-Ribulose 1,5-bisphosphate + Oxygen <=> 3-Phospho-D-glycerate + 2-Phosphoglycolate (R03140, EC 4.1.1.39). Catalysed by ribulose-bisphosphate carboxylase large chain: QA636_29125; ribulose-bisphosphate carboxylase small chain: QA636_29120.
Step 2: 2-Phosphoglycolate <=> Glycolate. 2-Phosphoglycolate + H2O <=> Glycolate + Orthophosphate (R01334, EC 3.1.3.18). Catalysed by phosphoglycolate phosphatase: QA636_12880, QA636_26875, QA636_27465, QA636_33090.
Step 3: Glycolate + Oxygen <=> Glyoxylate + Hydrogen peroxide (R00475, EC 1.1.3.15). Catalysed by glycolate dehydrogenase FAD-linked subunit: QA636_37430; glycolate dehydrogenase FAD-binding subunit: QA636_37405; glycolate dehydrogenase iron-sulfur subunit: glcF (QA636_37400).
Step 4: Hydrogen peroxide <=> Oxygen. 2 Hydrogen peroxide <=> Oxygen + 2 H2O (R00009, EC 1.11.1.6). Catalysed by catalase: QA636_08715.
Step 5: From the product of step 3: Glyoxylate + L-Glutamate <=> 2-Oxoglutarate + Glycine. Glycine + 2-Oxoglutarate <=> Glyoxylate + L-Glutamate (R00372, EC 2.6.1.44, 2.6.1.-). Catalysed by alanine-glyoxylate transaminase / serine-glyoxylate transaminase / serine-pyruvate transaminase: QA636_02540, QA636_15750, QA636_15760; 2-aminoadipate transaminase: QA636_32435.
Alternative to step 5: Glyoxylate => Glycine. L-Alanine + Glyoxylate <=> Pyruvate + Glycine (R00369, EC 2.6.1.44, 2.6.1.-). Catalysed by alanine-glyoxylate transaminase / serine-glyoxylate transaminase / serine-pyruvate transaminase: QA636_02540, QA636_15750, QA636_15760; 2-aminoadipate transaminase: QA636_32435.
Step 6: Glycine <=> L-Serine. 5,10-Methylenetetrahydrofolate + Glycine + H2O <=> Tetrahydrofolate + L-Serine (R00945, EC 2.1.2.1). Catalysed by glycine hydroxymethyltransferase: glyA (QA636_20850), glyA (QA636_21825).
Step 7: L-Serine + Glyoxylate <=> Hydroxypyruvate + Glycine (R00588, EC 2.6.1.45). Catalysed by alanine-glyoxylate transaminase / serine-glyoxylate transaminase / serine-pyruvate transaminase: QA636_02540, QA636_15750, QA636_15760.
Step 8: Hydroxypyruvate <=> D-Glycerate. D-Glycerate + NAD+ <=> Hydroxypyruvate + NADH + H+ (R01388, EC 1.1.1.26, 1.1.1.81). Catalysed by glyoxylate reductase: QA636_00290; glyoxylate/hydroxypyruvate reductase: QA636_38345. Alternatively: D-Glycerate + NADP+ <=> Hydroxypyruvate + NADPH + H+ (R01392, EC 1.1.1.79, 1.1.1.81). Catalysed by glyoxylate/hydroxypyruvate reductase: QA636_38345.
Step 9: D-Glycerate <=> 3-Phospho-D-glycerate. Reaction R01514. No gene is listed for this step.
Step 10: From the product of step 7: Glycine <=> Ammonia. Glycine + Tetrahydrofolate + NAD+ <=> 5,10-Methylenetetrahydrofolate + Ammonia + CO2 + NADH + H+ (R01221, EC 1.4.1.27). Catalysed by glycine cleavage system P protein (glycine dehydrogenase): gcvP (QA636_17240); dihydrolipoyl dehydrogenase: lpdA (QA636_02155), lpdA (QA636_22030); glycine cleavage system T protein (aminomethyltransferase): gcvT (QA636_17250); glycine cleavage system H protein: gcvH (QA636_17245).

## Heme biosynthesis, plants and bacteria, glutamate => heme (module M00121, partly present)
Step 1: L-Glutamate <=> L-Glutamyl-tRNA(Glu). tRNA(Glu) + L-Glutamate + ATP <=> L-Glutamyl-tRNA(Glu) + Diphosphate + AMP (R05578, EC 6.1.1.17). Catalysed by glutamyl-tRNA synthetase: gltX (QA636_21765).
Step 2: L-Glutamyl-tRNA(Glu) <=> (S)-4-Amino-5-oxopentanoate. Reaction R04109. No gene is listed for this step.
Step 3: (S)-4-Amino-5-oxopentanoate <=> 5-Aminolevulinate. 5-Aminolevulinate <=> (S)-4-Amino-5-oxopentanoate (R02272, EC 5.4.3.8). Catalysed by glutamate-1-semialdehyde 2,1-aminomutase: QA636_13055, QA636_28645, QA636_33630, QA636_34375, QA636_34730, QA636_34875.
Step 4: 5-Aminolevulinate <=> Porphobilinogen. 2 5-Aminolevulinate <=> Porphobilinogen + 2 H2O (R00036, EC 4.2.1.24). Catalysed by porphobilinogen synthase: hemB (QA636_20755).
Step 5: Porphobilinogen <=> Hydroxymethylbilane. 4 Porphobilinogen + H2O <=> Hydroxymethylbilane + 4 Ammonia (R00084, EC 2.5.1.61). Catalysed by hydroxymethylbilane synthase: hemC (QA636_32605).
Step 6: Hydroxymethylbilane <=> Uroporphyrinogen III. Hydroxymethylbilane <=> Uroporphyrinogen III + H2O (R03165, EC 4.2.1.75). Catalysed by uroporphyrinogen-III synthase: QA636_01455, QA636_16225.
Step 7: Uroporphyrinogen III <=> Coproporphyrinogen III. Uroporphyrinogen III <=> Coproporphyrinogen III + 4 CO2 (R03197, EC 4.1.1.37). Catalysed by uroporphyrinogen decarboxylase: hemE (QA636_09160).
Step 8: Coproporphyrinogen III <=> Protoporphyrinogen IX. Coproporphyrinogen III + Oxygen <=> Protoporphyrinogen IX + 2 CO2 + 2 H2O (R03220, EC 1.3.3.3). Catalysed by coproporphyrinogen III oxidase: hemF (QA636_09535). Alternatively: Coproporphyrinogen III + 2 S-Adenosyl-L-methionine <=> Protoporphyrinogen IX + 2 CO2 + 2 L-Methionine + 2 5'-Deoxyadenosine (R06895, EC 1.3.98.3). Catalysed by oxygen-independent coproporphyrinogen III oxidase: hemN (QA636_12100), hemN (QA636_33475), hemN (QA636_34005).
Step 9: Protoporphyrinogen IX => Protoporphyrin. Protoporphyrinogen IX + 3 Acceptor <=> Protoporphyrin + 3 Reduced acceptor (R12605, EC 1.3.99.-). Catalysed by protoporphyrinogen IX oxidase: hemJ (QA636_01065).
Step 10: Protoporphyrin <=> Heme. Protoporphyrin + Fe2+ <=> Heme + 2 H+ (R00310, EC 4.98.1.1). Catalysed by protoporphyrin/coproporphyrin ferrochelatase: hemH (QA636_38115).

## Riboflavin biosynthesis, plants and bacteria, GTP => riboflavin/FMN/FAD (module M00125, partly present)
Step 1: GTP <=> 2,5-Diamino-6-(5-phospho-D-ribosylamino)pyrimidin-4(3H)-one. GTP + 4 H2O <=> Formate + 2,5-Diamino-6-(5-phospho-D-ribosylamino)pyrimidin-4(3H)-one + 2 Orthophosphate (R00425, EC 3.5.4.25). Catalysed by 3,4-dihydroxy 2-butanone 4-phosphate synthase / GTP cyclohydrolase II: ribB (QA636_32420).
Step 2: 2,5-Diamino-6-(5-phospho-D-ribosylamino)pyrimidin-4(3H)-one <=> 5-Amino-6-(5'-phosphoribosylamino)uracil. 2,5-Diamino-6-(5-phospho-D-ribosylamino)pyrimidin-4(3H)-one + H2O <=> 5-Amino-6-(5'-phosphoribosylamino)uracil + Ammonia (R03459, EC 3.5.4.26). Catalysed by diaminohydroxyphosphoribosylaminopyrimidine deaminase / 5-amino-6-(5-phosphoribosylamino)uracil reductase: ribD (QA636_20860).
Step 3: 5-Amino-6-(5'-phosphoribosylamino)uracil <=> 5-Amino-6-(5'-phospho-D-ribitylamino)uracil. 5-Amino-6-(5'-phospho-D-ribitylamino)uracil + NADP+ <=> 5-Amino-6-(5'-phosphoribosylamino)uracil + NADPH + H+ (R03458, EC 1.1.1.193). Catalysed by diaminohydroxyphosphoribosylaminopyrimidine deaminase / 5-amino-6-(5-phosphoribosylamino)uracil reductase: ribD.
Step 4: 5-Amino-6-(5'-phospho-D-ribitylamino)uracil <=> 5-Amino-6-(1-D-ribitylamino)uracil. Reaction R07280. No gene is listed for this step.
Step 5: New starting compound: D-Ribulose 5-phosphate <=> L-3,4-Dihydroxybutan-2-one 4-phosphate. D-Ribulose 5-phosphate <=> L-3,4-Dihydroxybutan-2-one 4-phosphate + Formate (R07281, EC 4.1.99.12). Catalysed by 3,4-dihydroxy 2-butanone 4-phosphate synthase / GTP cyclohydrolase II: ribB.
Step 6: 5-Amino-6-(1-D-ribitylamino)uracil + L-3,4-Dihydroxybutan-2-one 4-phosphate <=> 6,7-Dimethyl-8-(D-ribityl)lumazine. 5-Amino-6-(1-D-ribitylamino)uracil + L-3,4-Dihydroxybutan-2-one 4-phosphate <=> 6,7-Dimethyl-8-(D-ribityl)lumazine + 2 H2O + Orthophosphate (R04457, EC 2.5.1.78). Catalysed by 6,7-dimethyl-8-ribityllumazine synthase: ribH (QA636_20870), QA636_36940.
Step 7: 6,7-Dimethyl-8-(D-ribityl)lumazine <=> Riboflavin. 2 6,7-Dimethyl-8-(D-ribityl)lumazine <=> Riboflavin + 5-Amino-6-(1-D-ribitylamino)uracil (R00066, EC 2.5.1.9). Catalysed by riboflavin synthase: QA636_20865.
Step 8: Riboflavin <=> FMN. ATP + Riboflavin <=> ADP + FMN (R00549, EC 2.7.1.26). Catalysed by riboflavin kinase / FMN adenylyltransferase: QA636_26970, QA636_37070.
Step 9: FMN <=> FAD. ATP + FMN <=> Diphosphate + FAD (R00161, EC 2.7.7.2). Catalysed by riboflavin kinase / FMN adenylyltransferase: QA636_26970, QA636_37070.

## C5 isoprenoid biosynthesis, non-mevalonate pathway (module M00096, partly present)
Step 1: D-Glyceraldehyde 3-phosphate + Pyruvate <=> 1-Deoxy-D-xylulose 5-phosphate. Pyruvate + D-Glyceraldehyde 3-phosphate <=> 1-Deoxy-D-xylulose 5-phosphate + CO2 (R05636, EC 2.2.1.7). Catalysed by 1-deoxy-D-xylulose-5-phosphate synthase: dxs (QA636_32290).
Step 2: 1-Deoxy-D-xylulose 5-phosphate <=> 2-C-Methyl-D-erythritol 4-phosphate. 2-C-Methyl-D-erythritol 4-phosphate + NADP+ <=> 1-Deoxy-D-xylulose 5-phosphate + NADPH + H+ (R05688, EC 1.1.1.267). Catalysed by 1-deoxy-D-xylulose-5-phosphate reductoisomerase: dxr (QA636_21705).
Step 3: 2-C-Methyl-D-erythritol 4-phosphate <=> 4-(Cytidine 5'-diphospho)-2-C-methyl-D-erythritol. 2-C-Methyl-D-erythritol 4-phosphate + CTP <=> 4-(Cytidine 5'-diphospho)-2-C-methyl-D-erythritol + Diphosphate (R05633, EC 2.7.7.60). Catalysed by 2-C-methyl-D-erythritol 4-phosphate cytidylyltransferase / 2-C-methyl-D-erythritol 2,4-cyclodiphosphate synthase: QA636_22355.
Step 4: 4-(Cytidine 5'-diphospho)-2-C-methyl-D-erythritol <=> 2-Phospho-4-(cytidine 5'-diphospho)-2-C-methyl-D-erythritol. 4-(Cytidine 5'-diphospho)-2-C-methyl-D-erythritol + ATP <=> 2-Phospho-4-(cytidine 5'-diphospho)-2-C-methyl-D-erythritol + ADP (R05634, EC 2.7.1.148). Catalysed by 4-diphosphocytidyl-2-C-methyl-D-erythritol kinase: QA636_09730.
Step 5: 2-Phospho-4-(cytidine 5'-diphospho)-2-C-methyl-D-erythritol <=> 2-C-Methyl-D-erythritol 2,4-cyclodiphosphate. 2-Phospho-4-(cytidine 5'-diphospho)-2-C-methyl-D-erythritol <=> 2-C-Methyl-D-erythritol 2,4-cyclodiphosphate + CMP (R05637, EC 4.6.1.12). Catalysed by 2-C-methyl-D-erythritol 4-phosphate cytidylyltransferase / 2-C-methyl-D-erythritol 2,4-cyclodiphosphate synthase: QA636_22355.
Step 6: 2-C-Methyl-D-erythritol 2,4-cyclodiphosphate <=> 1-Hydroxy-2-methyl-2-butenyl 4-diphosphate. 2-C-Methyl-D-erythritol 2,4-cyclodiphosphate + 2 Reduced ferredoxin <=> 1-Hydroxy-2-methyl-2-butenyl 4-diphosphate + H2O + 2 Oxidized ferredoxin (R08689, EC 1.17.7.1). Catalysed by (E)-4-hydroxy-3-methylbut-2-enyl-diphosphate synthase: ispG (QA636_42030). Alternatively: 1-Hydroxy-2-methyl-2-butenyl 4-diphosphate + H2O + Oxidized flavodoxin <=> 2-C-Methyl-D-erythritol 2,4-cyclodiphosphate + Reduced flavodoxin (R10859, EC 1.17.7.3). Catalysed by (E)-4-hydroxy-3-methylbut-2-enyl-diphosphate synthase: ispG.
Step 7: 1-Hydroxy-2-methyl-2-butenyl 4-diphosphate <=> Isopentenyl diphosphate. 1-Hydroxy-2-methyl-2-butenyl 4-diphosphate + 2 Reduced ferredoxin + 2 H+ <=> Isopentenyl diphosphate + 2 Oxidized ferredoxin + H2O (R05884, EC 1.17.7.4). Catalysed by 4-hydroxy-3-methylbut-2-en-1-yl diphosphate reductase: ispH (QA636_30370), ispH (QA636_39080).
Step 8: Isopentenyl diphosphate <=> Dimethylallyl diphosphate. Reaction R01123. No gene is listed for this step.

## Lysine biosynthesis, DAP aminotransferase pathway, aspartate => lysine (module M00527, partly present)
Step 1: L-Aspartate <=> 4-Phospho-L-aspartate. Reaction R00480 (QA636_18250, QA636_41850), as in step 1 of module M00018.
Step 2: 4-Phospho-L-aspartate <=> L-Aspartate 4-semialdehyde. Reaction R02291 (QA636_01895, QA636_23230), as in step 2 of module M00018.
Step 3: L-Aspartate 4-semialdehyde <=> (2S,4S)-4-Hydroxy-2,3,4,5-tetrahydrodipicolinate. L-Aspartate 4-semialdehyde + Pyruvate <=> (2S,4S)-4-Hydroxy-2,3,4,5-tetrahydrodipicolinate + H2O (R10147, EC 4.3.3.7). Catalysed by 4-hydroxy-tetrahydrodipicolinate synthase: QA636_10485, dapA (QA636_12375), QA636_19645, dapA (QA636_20610), QA636_23820, QA636_36860.
Step 4: (2S,4S)-4-Hydroxy-2,3,4,5-tetrahydrodipicolinate <=> 2,3,4,5-Tetrahydrodipicolinate. 2,3,4,5-Tetrahydrodipicolinate + NAD+ + H2O <=> (2S,4S)-4-Hydroxy-2,3,4,5-tetrahydrodipicolinate + NADH + H+ (R04198, EC 1.17.1.8). Catalysed by 4-hydroxy-tetrahydrodipicolinate reductase: dapB (QA636_00835). Alternatively: 2,3,4,5-Tetrahydrodipicolinate + NADP+ + H2O <=> (2S,4S)-4-Hydroxy-2,3,4,5-tetrahydrodipicolinate + NADPH + H+ (R04199, EC 1.17.1.8). Catalysed by 4-hydroxy-tetrahydrodipicolinate reductase: dapB.
Step 5: 2,3,4,5-Tetrahydrodipicolinate <=> LL-2,6-Diaminoheptanedioate. Reaction R07613. No gene is listed for this step.
Step 6: LL-2,6-Diaminoheptanedioate <=> meso-2,6-Diaminoheptanedioate (R02735, EC 5.1.1.7). Catalysed by diaminopimelate epimerase: dapF (QA636_02020).
Step 7: meso-2,6-Diaminoheptanedioate <=> L-Lysine. meso-2,6-Diaminoheptanedioate <=> L-Lysine + CO2 (R00451, EC 4.1.1.20). Catalysed by diaminopimelate decarboxylase: lysA (QA636_05710).

## Siroheme biosynthesis, glutamyl-tRNA => siroheme (module M00846, partly present)
Step 1: L-Glutamyl-tRNA(Glu) <=> (S)-4-Amino-5-oxopentanoate. Reaction R04109. No gene is listed for this step.
Step 2: (S)-4-Amino-5-oxopentanoate <=> 5-Aminolevulinate. Reaction R02272 (QA636_13055, QA636_28645, QA636_33630, QA636_34375, QA636_34730, QA636_34875), as in step 3 of module M00121.
Step 3: 5-Aminolevulinate <=> Porphobilinogen. Reaction R00036 (hemB), as in step 4 of module M00121.
Step 4: Porphobilinogen <=> Hydroxymethylbilane. Reaction R00084 (hemC), as in step 5 of module M00121.
Step 5: Hydroxymethylbilane <=> Uroporphyrinogen III. Reaction R03165 (QA636_01455, QA636_16225), as in step 6 of module M00121.
Step 6: Uroporphyrinogen III <=> Precorrin 2. 2 S-Adenosyl-L-methionine + Uroporphyrinogen III <=> 2 S-Adenosyl-L-homocysteine + Precorrin 2 (R03194, EC 2.1.1.107). Catalysed by uroporphyrin-III C-methyltransferase / precorrin-2 dehydrogenase / sirohydrochlorin ferrochelatase: cysG (QA636_39325); uroporphyrin-III C-methyltransferase: cobA (QA636_28960).
